One subsystem of SRR9205822.asm1 (Gibbons-Lab/2021_microbiome_course_data), a genome-scale metabolic model of an organism or community that the file does not name: 8 reactions and 2 genes.
The model file names no subsystems; reactions are grouped by the subsystem or pathway that their identifiers have in BiGG, VMH, KEGG or MetaCyc, so a group may be only a fragment of its pathway.

1. Carboxymycobactin secretion  to periplasm
   Carboxymycobactin T (R=8 carbon, final carbon is carboxyl group) [cytosol] + H+ [periplasm] -> Carboxymycobactin T (R=8 carbon, final carbon is carboxyl group) [periplasm] + H+ [cytosol]

2. Carboxymycobactin secretion  to extracellular
   Carboxymycobactin T (R=8 carbon, final carbon is carboxyl group) [periplasm] + H+ [periplasm] -> Carboxymycobactin T (R=8 carbon, final carbon is carboxyl group) [extracellular space] + H+ [cytosol]

3. Iron transport from ferric dicitrate via ABC system  periplasm
   ATP [cytosol] + Fe(III)dicitrate [periplasm] + H2O [cytosol] -> ADP [cytosol] + Fe(III)dicitrate [cytosol] + H+ [cytosol] + Phosphate [cytosol]
   Genes: k141_15_105

4. Ferric dicitrate chelation
   2 Citrate + Iron (Fe3+) <-> Fe(III)dicitrate  (cytosol)
   Genes: none (spontaneous)

5. Ferrypioverdine  Pputida specific  Ton dependent transport
   Ferrypyoverdine P putida KT2440 specific [extracellular space] + H+ [periplasm] -> Ferrypyoverdine P putida KT2440 specific [periplasm] + H+ [cytosol]

6. Ferrypyoverdine  dissociation reduction  Pputida specific
   2 Ferrypyoverdine P putida KT2440 specific + Reduced pyrroloquinoline-quinone <-> 2 Fe2+ + 2 H+ + Pyrroloquinoline-quinone + 2 Pyoverdine P putida specific  (periplasm)

7. Pyoverdine export system
   ATP [cytosol] + H2O [cytosol] + Pyoverdine P putida specific [periplasm] -> ADP [cytosol] + H+ [cytosol] + Phosphate [cytosol] + Pyoverdine P putida specific [extracellular space]
   Genes: k141_46_8

8. Ferripyoverdine complex formation  P putida KT2440 specific
   Iron (Fe3+) + Pyoverdine P putida specific <-> Ferrypyoverdine P putida KT2440 specific  (extracellular space)
   Genes: none (spontaneous)

Subsystem: Iron uptake and metabolism